# Ubiquinone and other terpenoid-quinone biosynthesis - Chryseobacterium sp. T16E-39
KEGG pathway chry00130
Organism: Chryseobacterium sp. T16E-39 (Prokaryotes > Bacteria > Bacteroidota > Chryseobacterium)
Derived from the reference map by orthology, which does not show that the pathway is active here.
Class: Metabolism > Metabolism of cofactors and vitamins

Ubiquinone (UQ), also called coenzyme Q, and plastoquinone (PQ) are electron carriers in oxidative phosphorylation and photosynthesis, respectively. The quinoid nucleus of ubiquinone is derived from the shikimate pathway; 4-hydroxybenzoate is directly formed from chorismate in bacteria, while it can be formed from either chorismate or tyrosine in yeast. The following biosynthesis of terpenoid moiety involves reactions of prenylation, decarboxylation, and three hydroxylations alternating with three methylations. The order of these reactions are somewhat different between bacteria and yeast. Phylloquinone (vitamin K1), menaquinone (vitamin K2), and tocopherol (vitamin E) are fat-soluble vitamins. Phylloquinone is a compound present in all photosynthetic plants serving as a cofactor for photosystem I-mediated electron transport. Menaquinone is an obligatory component of the electron-transfer pathway in bacteria.

Menaquinone biosynthesis, chorismate (+ polyprenyl-PP) => menaquinol (module M00116, partly present):
1) Chorismate <=> Isochorismate (R01717, EC 5.4.4.2). Catalysed by isochorismate synthase: CEY12_08470.
2) Isochorismate => 2-Succinyl-5-enolpyruvyl-6-hydroxy-3-cyclohexene-1-carboxylate. Isochorismate + 2-Oxoglutarate <=> 2-Succinyl-5-enolpyruvyl-6-hydroxy-3-cyclohexene-1-carboxylate + CO2 (R08165, EC 2.2.1.9). Catalysed by 2-succinyl-5-enolpyruvyl-6-hydroxy-3-cyclohexene-1-carboxylate synthase: menD (CEY12_13805).
3) 2-Succinyl-5-enolpyruvyl-6-hydroxy-3-cyclohexene-1-carboxylate => (1R,6R)-6-Hydroxy-2-succinylcyclohexa-2,4-diene-1-carboxylate. Reaction R08166. No gene is listed for this step.
4) (1R,6R)-6-Hydroxy-2-succinylcyclohexa-2,4-diene-1-carboxylate => 2-Succinylbenzoate. Reaction R04031. No gene is listed for this step.
5) 2-Succinylbenzoate => 2-Succinylbenzoyl-CoA. ATP + 2-Succinylbenzoate + CoA <=> AMP + Diphosphate + 2-Succinylbenzoyl-CoA (R04030, EC 6.2.1.26). Catalysed by o-succinylbenzoate---CoA ligase: CEY12_11030.
6) 2-Succinylbenzoyl-CoA <=> 1,4-Dihydroxy-2-naphthoyl-CoA. 2-Succinylbenzoyl-CoA <=> 1,4-Dihydroxy-2-naphthoyl-CoA + H2O (R07263, EC 4.1.3.36). Catalysed by naphthoate synthase: CEY12_04735.
7) 1,4-Dihydroxy-2-naphthoyl-CoA => 1,4-Dihydroxy-2-naphthoate. 1,4-Dihydroxy-2-naphthoyl-CoA + H2O <=> 1,4-Dihydroxy-2-naphthoate + CoA (R07262, EC 3.1.2.28). Catalysed by 1,4-dihydroxy-2-naphthoyl-CoA hydrolase: CEY12_08465.
8) 1,4-Dihydroxy-2-naphthoate + all-trans-Polyprenyl diphosphate => Demethylmenaquinol. all-trans-Polyprenyl diphosphate + 1,4-Dihydroxy-2-naphthoate <=> Demethylmenaquinol + Diphosphate + CO2 (R10757, EC 2.5.1.74). Catalysed by 1,4-dihydroxy-2-naphthoate polyprenyltransferase: menA (CEY12_04730).
9) Demethylmenaquinol => Menaquinol. Demethylmenaquinol + S-Adenosyl-L-methionine <=> Menaquinol + S-Adenosyl-L-homocysteine (R09736, EC 2.1.1.163). Catalysed by demethylmenaquinone methyltransferase / 2-methoxy-6-polyprenyl-1,4-benzoquinol methylase: CEY12_21990.

Further reactions:
* 2-Methoxy-6-all-trans-polyprenyl-1,4-benzoquinol => 5-Methoxy-2-methyl-3-(all-trans-polyprenyl)benzene-1,4-diol. S-Adenosyl-L-methionine + 2-Methoxy-6-all-trans-polyprenyl-1,4-benzoquinol <=> S-Adenosyl-L-homocysteine + 5-Methoxy-2-methyl-3-(all-trans-polyprenyl)benzene-1,4-diol (R09737, EC 2.1.1.201). Catalysed by demethylmenaquinone methyltransferase / 2-methoxy-6-polyprenyl-1,4-benzoquinol methylase: CEY12_21990.
* Phylloquinone => Phylloquinol. Phylloquinone + NADH + H+ <=> Phylloquinol + NAD+ (R03816, EC 1.6.5.2). Catalysed by NAD(P)H dehydrogenase (quinone): CEY12_10105, CEY12_07965; NAD(P)H dehydrogenase (quinone): CEY12_10050.
* Menaquinone => Menaquinol. Menaquinone + H+ + NADH <=> Menaquinol + NAD+ (R02964, EC 1.6.5.2). Catalysed by NAD(P)H dehydrogenase (quinone): CEY12_10105, CEY12_07965; NAD(P)H dehydrogenase (quinone): CEY12_10050.
* 3-(4-Hydroxyphenyl)pyruvate => Homogentisate. 3-(4-Hydroxyphenyl)pyruvate + Oxygen <=> Homogentisate + CO2 (R02521, EC 1.13.11.27). Catalysed by 4-hydroxyphenylpyruvate dioxygenase: hppD (CEY12_19185).
* 2-Polyprenyl-6-methoxy-1,4-benzoquinone + S-Adenosyl-L-methionine <=> 2-Polyprenyl-3-methyl-6-methoxy-1,4-benzoquinone + S-Adenosyl-L-homocysteine (R08774). Catalysed by demethylmenaquinone methyltransferase / 2-methoxy-6-polyprenyl-1,4-benzoquinol methylase: CEY12_21990.
